Bordbar2011_HumanErythrocyteMet_COBRA (SBRG/bigg_models_data): Nucleotides
Organism: an organism or community that the file does not name
19 reactions and 65 genes.

- AMP + ATP <=> 2 ADP in the cytoplasm. adenylate kinase (EC 2.7.4.3), encoded by Ak1.1.
- ATP => cAMP + Diphosphate in the cytoplasm. adenylate cyclase (EC 4.6.1.1), encoded by Adcy6.2 or Adcy6.1 or Adcy5.1 or Adcy4.1 or Adcy7.1 or Adcy2.1 or Adcy3.1 or Adcy1.1 or Adcy8.1 or Adcy9.1.
- cAMP + H2O => AMP + H+ in the cytoplasm. 3',5'-cyclic-nucleotide phosphodiesterase (EC 3.1.4.17, 3.1.4.53), encoded by Pde8a.5 or Pde8a.3 or Pde8a.2 or Pde7A.2 or Pde11A.1 or Pde8a.1 or Pde1C.1 or Pde4C.1 or Pde4B.1 or Pde2A.1 or Pde3A.1 or Pde3B.2 or Pde7A.1 or Pde8b.1 or Pde7B.1 or Pde4A.1 or Pde1A.2 or Pde10A or Pde1B.1 or Pde4D.1 or Pde1A.1 or Pde8a.4 or Pde3B.1.
- AMP + H+ + H2O => IMP + Ammonium in the cytoplasm. Adenosine monophosphate deaminase (EC 3.5.4.17, 3.5.4.6), encoded by AmpD3.1.
- H2O + IMP + NAD+ => H+ + NADH + Xanthosine 5'-phosphate in the cytoplasm. IMP dehydrogenase (EC 1.1.1.205), encoded by ImpDH1.1 or ImpDH2.1 or ImpDH1.2.
- ATP + L-Glutamine + H2O + Xanthosine 5'-phosphate => AMP + L-Glutamate + GMP + 2 H+ + Diphosphate in the cytoplasm. GMP synthase (EC 6.3.5.2), encoded by Gmps.1.
- ATP + GMP <=> ADP + GDP in the cytoplasm. guanylate kinase (GMP:ATP) (EC 2.7.4.8), encoded by Guk1.1.
- GMP + 2 H+ + NADPH => IMP + NADP+ + Ammonium in the cytoplasm. GMP reductase (EC 1.7.1.7), encoded by GmpR.1.
- GMP + H2O => Guanosine + Phosphate in the cytoplasm. 5'-nucleotidase (GMP) (EC 3.1.3.5), encoded by Nt5C2.1.
- P1,P4-Bis(5'-adenosyl) tetraphosphate + H2O => AMP + ATP + 2 H+ in the cytoplasm. Ap4A hydrolase, asymmetrically (EC 3.6.1.17, 3.6.1.61), encoded by NudT2.2 or NudT2.1 or NudT2.3.
- ATP + CMP <=> ADP + CDP in the cytoplasm. cytidylate kinase (CMP) (EC 2.7.4.14, 2.7.4.25), encoded by UmpK.1.
- ATP + CDP <=> ADP + CTP in the cytoplasm. nucleoside-diphosphate kinase (ATP:CDP) (EC 2.7.4.6), encoded by NME7.2 or NME7.1 or NME3.1 or NME12.2 or NME6.1 or NME12.1.
- GTP => 3',5'-Cyclic GMP + Diphosphate in the cytoplasm. guanylate cyclase (EC 4.6.1.1, 4.6.1.2), encoded by Gucy2D.1 or Gucy1A2B3.1 or Gucy1A2B2.1 or Gucy1A3B2.1 or Gucy2F.1 or Npr2.1 or Gucy1A3B3.1 or Gucy2C.1 or Npr2.2 or Npr1.1.
- ATP + GDP <=> ADP + GTP in the cytoplasm. nucleoside-diphosphate kinase (ATP:GDP) (EC 2.7.4.6), encoded by NME12.2 or NME12.1 or NME3.1 or NME7.2 or NME6.1 or NME7.1.
- ATP + UDP <=> ADP + UTP in the cytoplasm. nucleoside-diphosphate kinase (ATP:UDP) (EC 2.7.4.6), encoded by NME3.1 or NME6.1 or NME7.2 or NME7.1 or NME12.2 or NME12.1.
- AMP + H2O => Adenosine + Phosphate in the cytoplasm. 5'-nucleotidase (AMP) (EC 3.1.3.5), encoded by Nt5C2.1.
- Adenosine + ATP => ADP + AMP + H+ in the cytoplasm. adenosine kinase (EC 2.7.1.20, 2.7.1.74), encoded by Adk.2 or Adk.1.
- Adenosine + Phosphate <=> Adenine + alpha-D-Ribose 1-phosphate in the cytoplasm. purine-nucleoside phosphorylase (Adenosine) (EC 2.4.2.1), encoded by Np.1.
- ATP + UMP <=> ADP + UDP in the cytoplasm. UMP kinase (EC 2.7.4.14, 2.7.4.22, 2.7.4.4), encoded by UmpK.1.

Genes: Ak1.1, Adcy6.2, Adcy6.1, Adcy5.1, Adcy4.1, Adcy7.1, Adcy2.1, Adcy3.1, Adcy1.1, Adcy8.1, Adcy9.1, Adk.2, Adk.1, AmpD3.1, NudT2.2, NudT2.1, NudT2.3, UmpK.1, Guk1.1, GmpR.1, Gmps.1, Gucy2D.1, Gucy1A2B3.1, Gucy1A2B2.1, Gucy1A3B2.1, Gucy2F.1, Npr2.1, Gucy1A3B3.1, Gucy2C.1, Npr2.2, Npr1.1, ImpDH1.1, ImpDH2.1, ImpDH1.2, NME12.2, NME12.1, NME3.1, NME7.2, NME6.1, NME7.1, Nt5C2.1, Pde8a.5, Pde8a.3, Pde8a.2, Pde7A.2, Pde11A.1, Pde8a.1, Pde1C.1, Pde4C.1, Pde4B.1, Pde2A.1, Pde3A.1, Pde3B.2, Pde7A.1, Pde8b.1, Pde7B.1, Pde4A.1, Pde1A.2, Pde10A, Pde1B.1, Pde4D.1, Pde1A.1, Pde8a.4, Pde3B.1, Np.1